Phenylalanine and Tyrosine Branches from Chorismate in Staphylococcus aureus subsp. aureus Mu3
Subsystem of Staphylococcus aureus subsp. aureus Mu3 SEED model (ModelSEED/ProjectNotebooks), a genome-scale metabolic model of Staphylococcus aureus subsp. aureus Mu3. It holds 4 reactions and 3 genes.

- 2-Oxoglutarate + L-Tyrosine <=> L-Glutamate + p-hydroxyphenylpyruvate in the cytosol. L-Tyrosine:2-oxoglutarate aminotransferase (EC 2.6.1.1), encoded by peg.2459 and peg.677.
- 2-Oxoglutarate + L-Phenylalanine <=> L-Glutamate + Phenylpyruvate in the cytosol. L-Phenylalanine:2-oxoglutarate aminotransferase (EC 2.6.1.1), encoded by peg.2459 and peg.677.
- Oxaloacetate + Pretyrosine <=> L-Aspartate + Prephenate in the cytosol. L-Aspartate:2-oxoglutarate aminotransferase (EC 2.6.1.57), encoded by peg.677.
- NADP + Prephenate => NADPH + CO2 + p-hydroxyphenylpyruvate in the cytosol. Prephenate:NADP+ oxidoreductase(decarboxylating) (EC 1.3.1.13), encoded by peg.1256.

Genes: peg.1256, peg.2459, peg.677